One subsystem of Lachnoclostridium_13 (cgj-tang/MAMBO_MCMC_run), a genome-scale metabolic model of an organism or community that the file does not name: 18 reactions and 20 genes.
The model file names no subsystems; reactions are grouped by the subsystem or pathway that their identifiers have in BiGG, VMH, KEGG or MetaCyc, so a group may be only a fragment of its pathway.

1. Phosphoenolpyruvate:D-erythrose-4-phosphate, EC 2.5.1.54, 4.1.2.15
   H2O + Phosphoenolpyruvate + D-Erythrose4-phosphate -> Phosphate + H+ + DAHP  (cytosol_0)
   Genes: (kb|g.2632.peg.763) and (kb|g.2632.peg.2956) and unknown gene

2. 2-Dehydro-3-deoxy-D-arabino-heptonate 7-phosphate phosphate-lyase, EC 4.2.3.4
   DAHP -> Phosphate + H+ + 5-Dehydroquinate  (cytosol_0)
   Genes: kb|g.2632.peg.1619

3. 3-Dehydroquinate hydro-lyase, EC 4.2.1.10
   5-Dehydroquinate -> H2O + 3-Dehydroshikimate  (cytosol_0)
   Genes: kb|g.2632.peg.1099

4. Shikimate:NADP+ 5-oxidoreductase, EC 1.1.1.25, 1.1.1.282
   NADP + Shikimate <-> NADPH + H+ + 3-Dehydroshikimate  (cytosol_0)
   Genes: kb|g.2632.peg.2508

5. L-Aspartate:2-oxoglutarate aminotransferase, EC 2.6.1.57, 2.6.1.78
   Oxaloacetate + Pretyrosine <-> L-Aspartate + Prephenate  (cytosol_0)
   Genes: kb|g.2632.peg.209

6. Prephenate hydro-lyase (decarboxylating), EC 4.2.1.51, 4.2.1.91
   H+ + Prephenate -> H2O + CO2 + Phenylpyruvate  (cytosol_0)
   Genes: kb|g.2632.peg.4554

7. Prephenate:NADP+ oxidoreductase(decarboxylating), EC 1.3.1.13
   NADP + Prephenate -> NADPH + CO2 + p-hydroxyphenylpyruvate  (cytosol_0)
   Genes: kb|g.2632.peg.889

8. Prephenate:NAD+ oxidoreductase(decarboxylating), EC 1.3.1.12
   NAD + Prephenate -> NADH + CO2 + p-hydroxyphenylpyruvate  (cytosol_0)
   Genes: kb|g.2632.peg.889

9. ATP:shikimate 3-phosphotransferase, EC 2.7.1.71
   ATP + Shikimate <-> ADP + 3-phosphoshikimate  (cytosol_0)
   Genes: (kb|g.2632.peg.4039) or (kb|g.2632.peg.2432)

10. Phosphoenolpyruvate:3-phosphoshikimate, EC 2.5.1.19
   Phosphoenolpyruvate + 3-phosphoshikimate <-> Phosphate + H+ + 5-O--1-Carboxyvinyl-3-phosphoshikimate  (cytosol_0)
   Genes: kb|g.2632.peg.311

11. 5-O-(1-Carboxyvinyl)-3-phosphoshikimate phosphate-lyase, EC 4.2.3.5
   5-O--1-Carboxyvinyl-3-phosphoshikimate -> Phosphate + H+ + Chorismate  (cytosol_0)
   Genes: kb|g.2632.peg.3427

12. Chorismate pyruvate-lyase (amino-accepting), EC 4.1.3.27
   NH3 + Chorismate -> H2O + Pyruvate + H+ + Anthranilate  (cytosol_0)
   Genes: (kb|g.2632.peg.3473) and (kb|g.2632.peg.3328)

13. N-(5-Phospho-D-ribosyl)anthranilate:pyrophosphate, EC 2.4.2.18
   Anthranilate + PRPP -> PPi + N-5-phosphoribosyl-anthranilate  (cytosol_0)
   Genes: kb|g.2632.peg.3252

14. N-(5-Phospho-beta-D-ribosyl)anthranilate ketol-isomerase, EC 5.3.1.24
   N-5-phosphoribosyl-anthranilate <-> 1-(2-carboxyphenylamino)-1-deoxyribulose 5-phosphate  (cytosol_0)
   Genes: kb|g.2632.peg.3510

15. 1-(2-Carboxyphenylamino)-1-deoxy-D-ribulose-5-phosphate, EC 4.1.1.48
   H+ + 1-(2-carboxyphenylamino)-1-deoxyribulose 5-phosphate -> H2O + CO2 + Indoleglycerol phosphate  (cytosol_0)
   Genes: kb|g.2632.peg.3850

16. (1S,2R)-1-C-(indol-3-yl)glycerol 3-phosphate, EC 4.1.2.8, 4.2.1.20
   Indoleglycerol phosphate <-> Glyceraldehyde3-phosphate + indol  (cytosol_0)
   Genes: ((kb|g.2632.peg.3236) or (kb|g.2632.peg.1426)) and (kb|g.2632.peg.3605)

17. L-Serine hydro-lyase (adding indoleglycerol-phosphate), EC 4.2.1.122, 4.2.1.20
   L-Serine + indol -> H2O + L-Tryptophan  (cytosol_0)
   Genes: ((kb|g.2632.peg.3236) or (kb|g.2632.peg.1426)) and (kb|g.2632.peg.3605)

18. Chorismate pyruvate-lyase (amino-accepting), EC 4.1.3.27
   L-Glutamine + Chorismate -> Pyruvate + L-Glutamate + H+ + Anthranilate  (cytosol_0)
   Genes: (kb|g.2632.peg.3473) and (kb|g.2632.peg.3328)

Subsystem: Phenylalanine, tyrosine and tryptophan biosynthesis